One subsystem of 12842 (SBRG/Pseudomonas_putida_GEMs), a genome-scale metabolic model of an organism or community that the file does not name: 9 reactions and 9 genes.
The model file names no subsystems; reactions are grouped by the subsystem or pathway that their identifiers have in BiGG, VMH, KEGG or MetaCyc, so a group may be only a fragment of its pathway.

1. adenosine 5 phosphosulfate reductase, EC 1.8.4.10
   Adenosine 5'-phosphosulfate + Reduced thioredoxin → AMP + 2 H+ + Sulfite + Oxidized thioredoxin  (cytosol)
   Genes: (PP_2328 and PP_0510) or (PP_2328 and PP_5069) or (PP_2328 and PP_5215)

2. adenosine 5 phosphosulfate reductase
   Adenosine 5'-phosphosulfate + Glutaredoxin (reduced) → AMP + Glutaredoxin (oxidized) + 2 H+ + Sulfite  (cytosol)
   Genes: PP_2328 and PP_5054

3. FMNH2 dependent monooxygenase pentanesulfonate
   Reduced FMN + O2 + Pentanesulfonate → FMN + H2O + H+ + Pentanal + Sulfite  (cytosol)
   Genes: PP_0238

4. FMNH2 dependent dimethylsulfone monooxygenase
   Dimethyl sulfone + 2 Reduced FMN + 2 O2 → Formaldehyde + 2 FMN + 2 H2O + H+ + Methanesulfonate  (cytosol)
   Genes: PP_2765

5. Metanesulfonate reductase NADPH2, EC 1.8.2.2
   Methanethiol + 3 H2O + 3 NADP+ ⇌ 4 H+ + Methanesulfonate + 3 NADPH  (cytosol)

6. FMNH2 dependent monooxygenase
   Reduced FMN + O2 + Taurine → Aminoacetaldehyde + FMN + H2O + H+ + Sulfite  (cytosol)
   Genes: PP_0238

7. Aminoacetaldehyde oxidation
   Aminoacetaldehyde + H2O + NAD+ → Glycine + 2 H+ + NADH  (cytosol)

8. Mycothiol synthase
   Acetyl-CoA + Cys-1D-myo-inositol 2-deoxy-D-glucopyranoside → CoA + Mycothiol (reduced)  (cytosol)
   Genes: 31800_01393

9. Sulfite reductase (ferredoxin), EC 1.8.7.1
   6 Reduced ferredoxin + Sulfite → 6 Oxidized ferredoxin + 3 H2O + Hydrogen sulfide + 6 H+  (chloroplast)
   Genes: 12633_04951

Subsystem: Sulfur metabolism